Pathway: Biosynthesis of cofactors - Bordetella avium (part 1 of 2)
KEGG pathway bav01240
Organism: Bordetella avium (Prokaryotes > Bacteria > Betaproteobacteria > Bordetella)
Projected from a reference pathway through KEGG orthologs, so not all of it need apply to this organism.
Class: Pathway map

## Heme biosynthesis, plants and bacteria, glutamate => heme (module M00121, complete in this genome)
Step 1: L-Glutamate => L-Glutamyl-tRNA(Glu). tRNA(Glu) + L-Glutamate + ATP <=> L-Glutamyl-tRNA(Glu) + Diphosphate + AMP (R05578, EC 6.1.1.17). Catalysed by glutamyl-tRNA synthetase: gltX (BAV2977).
Step 2: L-Glutamyl-tRNA(Glu) => (S)-4-Amino-5-oxopentanoate. L-Glutamyl-tRNA(Glu) + NADPH + H+ <=> (S)-4-Amino-5-oxopentanoate + tRNA(Glu) + NADP+ (R04109, EC 1.2.1.70). Catalysed by glutamyl-tRNA reductase: hemA (BAV0296).
Step 3: (S)-4-Amino-5-oxopentanoate => 5-Aminolevulinate. 5-Aminolevulinate <=> (S)-4-Amino-5-oxopentanoate (R02272, EC 5.4.3.8). Catalysed by glutamate-1-semialdehyde 2,1-aminomutase: hemL (BAV3016).
Step 4: 5-Aminolevulinate => Porphobilinogen. 2 5-Aminolevulinate <=> Porphobilinogen + 2 H2O (R00036, EC 4.2.1.24). Catalysed by porphobilinogen synthase: hemB (BAV0065).
Step 5: Porphobilinogen => Hydroxymethylbilane. 4 Porphobilinogen + H2O <=> Hydroxymethylbilane + 4 Ammonia (R00084, EC 2.5.1.61). Catalysed by hydroxymethylbilane synthase: hemC (BAV2300).
Step 6: Hydroxymethylbilane => Uroporphyrinogen III. Hydroxymethylbilane <=> Uroporphyrinogen III + H2O (R03165, EC 4.2.1.75). Catalysed by uroporphyrinogen-III synthase: hemD (BAV2299).
Step 7: Uroporphyrinogen III => Coproporphyrinogen III. Uroporphyrinogen III <=> Coproporphyrinogen III + 4 CO2 (R03197, EC 4.1.1.37). Catalysed by uroporphyrinogen decarboxylase: hemE (BAV3211).
Step 8: Coproporphyrinogen III => Protoporphyrinogen IX. Coproporphyrinogen III + Oxygen <=> Protoporphyrinogen IX + 2 CO2 + 2 H2O (R03220, EC 1.3.3.3). Catalysed by coproporphyrinogen III oxidase: hemF (BAV2209). Alternatively: Coproporphyrinogen III + 2 S-Adenosyl-L-methionine <=> Protoporphyrinogen IX + 2 CO2 + 2 L-Methionine + 2 5'-Deoxyadenosine (R06895, EC 1.3.98.3). Catalysed by oxygen-independent coproporphyrinogen III oxidase: hemN (BAV1391).
Step 9: Protoporphyrinogen IX => Protoporphyrin. Protoporphyrinogen IX + 3 Acceptor <=> Protoporphyrin + 3 Reduced acceptor (R12605, EC 1.3.99.-). Catalysed by protoporphyrinogen IX oxidase: BAV1177, BAV3053.
Step 10: Protoporphyrin => Heme. Protoporphyrin + Fe2+ <=> Heme + 2 H+ (R00310, EC 4.98.1.1). Catalysed by protoporphyrin/coproporphyrin ferrochelatase: hemH (BAV2720).

## Pimeloyl-ACP biosynthesis, BioC-BioH pathway, malonyl-ACP => pimeloyl-ACP (module M00572, complete in this genome)
Step 1: Malonyl-[acyl-carrier protein] => Malonyl-[acp] methyl ester. S-Adenosyl-L-methionine + Malonyl-[acyl-carrier protein] <=> S-Adenosyl-L-homocysteine + Malonyl-[acp] methyl ester (R09543, EC 2.1.1.197). Catalysed by malonyl-CoA O-methyltransferase: bioCD (BAV2451), BAV0235.
Step 2: Malonyl-[acp] methyl ester => 3-Ketoglutaryl-[acp] methyl ester. Malonyl-[acp] methyl ester + Malonyl-[acyl-carrier protein] <=> 3-Ketoglutaryl-[acp] methyl ester + CO2 + Acyl-carrier protein (R10115, EC 2.3.1.179). Catalysed by 3-oxoacyl-[acyl-carrier-protein] synthase II: fabF (BAV1123), fabF (BAV1771).
Step 3: 3-Ketoglutaryl-[acp] methyl ester => 3-Hydroxyglutaryl-[acp] methyl ester. 3-Ketoglutaryl-[acp] methyl ester + NADPH + H+ <=> 3-Hydroxyglutaryl-[acp] methyl ester + NADP+ (R10116, EC 1.1.1.100). Catalysed by 3-oxoacyl-[acyl-carrier protein] reductase: BAV0212, BAV0310, BAV0488, BAV0642, BAV0684, fabG (BAV1121), BAV2415, BAV3257, BAV3386.
Step 4: 3-Hydroxyglutaryl-[acp] methyl ester => Enoylglutaryl-[acp] methyl ester. 3-Hydroxyglutaryl-[acp] methyl ester <=> Enoylglutaryl-[acp] methyl ester + H2O (R10117, EC 4.2.1.59). Catalysed by 3-hydroxyacyl-[acyl-carrier-protein] dehydratase: fabZ (BAV1745).
Step 5: Enoylglutaryl-[acp] methyl ester => Glutaryl-[acp] methyl ester. Enoylglutaryl-[acp] methyl ester + NADPH + H+ <=> Glutaryl-[acp] methyl ester + NADP+ (R10118, EC 1.3.1.10). Catalysed by enoyl-[acyl-carrier protein] reductase I: fabI (BAV0867), fabI (BAV2938).
Step 6: Glutaryl-[acp] methyl ester => 3-Ketopimeloyl-[acp] methyl ester. Glutaryl-[acp] methyl ester + Malonyl-[acyl-carrier protein] <=> 3-Ketopimeloyl-[acp] methyl ester + CO2 + Acyl-carrier protein (R10119, EC 2.3.1.179). Catalysed by 3-oxoacyl-[acyl-carrier-protein] synthase II: fabF.
Step 7: 3-Ketopimeloyl-[acp] methyl ester => 3-Hydroxypimeloyl-[acp] methyl ester. 3-Ketopimeloyl-[acp] methyl ester + NADPH + H+ <=> 3-Hydroxypimeloyl-[acp] methyl ester + NADP+ (R10120, EC 1.1.1.100). Catalysed by 3-oxoacyl-[acyl-carrier protein] reductase: BAV0212, BAV0310, BAV0488, BAV0642, BAV0684, fabG, BAV2415, BAV3257, BAV3386.
Step 8: 3-Hydroxypimeloyl-[acp] methyl ester => Enoylpimeloyl-[acp] methyl ester. 3-Hydroxypimeloyl-[acp] methyl ester <=> Enoylpimeloyl-[acp] methyl ester + H2O (R10121, EC 4.2.1.59). Catalysed by 3-hydroxyacyl-[acyl-carrier-protein] dehydratase: fabZ.
Step 9: Enoylpimeloyl-[acp] methyl ester => Pimeloyl-[acyl-carrier protein] methyl ester. Enoylpimeloyl-[acp] methyl ester + NADPH + H+ <=> Pimeloyl-[acyl-carrier protein] methyl ester + NADP+ (R10122, EC 1.3.1.10). Catalysed by enoyl-[acyl-carrier protein] reductase I: fabI.
Step 10: Pimeloyl-[acyl-carrier protein] methyl ester => Pimeloyl-[acyl-carrier protein]. Pimeloyl-[acyl-carrier protein] methyl ester + H2O <=> Pimeloyl-[acyl-carrier protein] + Methanol (R09725, EC 3.1.1.85). Catalysed by pimeloyl-[acyl-carrier protein] methyl ester esterase: bioH (BAV2450).

## Ubiquinone biosynthesis, prokaryotes, chorismate (+ polyprenyl-PP) => ubiquinol (module M00117, complete in this genome)
Step 1: Chorismate <=> 4-Hydroxybenzoate. 4-Hydroxybenzoate + Pyruvate <=> Chorismate (R01302, EC 4.1.3.40). Catalysed by chorismate lyase: BAV1650.
Step 2: 4-Hydroxybenzoate + all-trans-Polyprenyl diphosphate => 4-Hydroxy-3-polyprenylbenzoate. all-trans-Polyprenyl diphosphate + 4-Hydroxybenzoate <=> 4-Hydroxy-3-polyprenylbenzoate + Diphosphate (R05000, EC 2.5.1.39). Catalysed by 4-hydroxybenzoate polyprenyltransferase: BAV0107.
Step 3: 4-Hydroxy-3-polyprenylbenzoate => 2-Polyprenylphenol. 2-Polyprenylphenol + CO2 <=> 4-Hydroxy-3-polyprenylbenzoate (R04985, EC 4.1.1.98). Catalysed by 4-hydroxy-3-polyprenylbenzoate decarboxylase: ubiD (BAV0854); flavin prenyltransferase: ubiX (BAV0300).
Step 4: 2-Polyprenylphenol => 2-Polyprenyl-6-hydroxyphenol. 2-Polyprenylphenol + NADPH + H+ + Oxygen <=> 2-Polyprenyl-6-hydroxyphenol + NADP+ + H2O (R08768, EC 1.14.13.240). Catalysed by 2-polyprenylphenol 6-hydroxylase: visC (BAV3230).
Step 5: 2-Polyprenyl-6-hydroxyphenol => 2-Polyprenyl-6-methoxyphenol. 2-Polyprenyl-6-hydroxyphenol + S-Adenosyl-L-methionine <=> 2-Polyprenyl-6-methoxyphenol + S-Adenosyl-L-homocysteine (R08769, EC 2.1.1.222). Catalysed by 2-polyprenyl-6-hydroxyphenyl methylase / 3-demethylubiquinone-9 3-methyltransferase: ubiG (BAV1345).
Step 6: 2-Polyprenyl-6-methoxyphenol => 2-Methoxy-6-all-trans-polyprenyl-1,4-benzoquinol. 2-Polyprenyl-6-methoxyphenol + Oxygen <=> 2-Methoxy-6-all-trans-polyprenyl-1,4-benzoquinol + H2O (R12658, EC 1.14.13.-). Catalysed by 2-octaprenyl-6-methoxyphenol hydroxylase: ubiH (BAV2773).
Step 7: 2-Methoxy-6-all-trans-polyprenyl-1,4-benzoquinol => 5-Methoxy-2-methyl-3-(all-trans-polyprenyl)benzene-1,4-diol. S-Adenosyl-L-methionine + 2-Methoxy-6-all-trans-polyprenyl-1,4-benzoquinol <=> S-Adenosyl-L-homocysteine + 5-Methoxy-2-methyl-3-(all-trans-polyprenyl)benzene-1,4-diol (R09737, EC 2.1.1.201). Catalysed by demethylmenaquinone methyltransferase / 2-methoxy-6-polyprenyl-1,4-benzoquinol methylase: ubiE (BAV3089).
Step 8: 5-Methoxy-2-methyl-3-(all-trans-polyprenyl)benzene-1,4-diol => 3-Demethylubiquinol. 5-Methoxy-2-methyl-3-(all-trans-polyprenyl)benzene-1,4-diol + Reduced acceptor + Oxygen <=> 3-Demethylubiquinol + Acceptor + H2O (R12067, EC 1.14.99.60). Catalysed by 3-demethoxyubiquinol 3-hydroxylase: BAV0509.
Step 9: 3-Demethylubiquinol => Ubiquinol. S-Adenosyl-L-methionine + 3-Demethylubiquinol <=> S-Adenosyl-L-homocysteine + Ubiquinol (R12657, EC 2.1.1.64). Catalysed by 2-polyprenyl-6-hydroxyphenyl methylase / 3-demethylubiquinone-9 3-methyltransferase: ubiG.

## Siroheme biosynthesis, glutamyl-tRNA => siroheme (module M00846, complete in this genome)
Step 1: L-Glutamyl-tRNA(Glu) => (S)-4-Amino-5-oxopentanoate. Reaction R04109 (hemA), as in step 2 of module M00121.
Step 2: (S)-4-Amino-5-oxopentanoate => 5-Aminolevulinate. Reaction R02272 (hemL), as in step 3 of module M00121.
Step 3: 5-Aminolevulinate => Porphobilinogen. Reaction R00036 (hemB), as in step 4 of module M00121.
Step 4: Porphobilinogen => Hydroxymethylbilane. Reaction R00084 (hemC), as in step 5 of module M00121.
Step 5: Hydroxymethylbilane => Uroporphyrinogen III. Reaction R03165 (hemD), as in step 6 of module M00121.
Step 6: Uroporphyrinogen III => Precorrin 2. 2 S-Adenosyl-L-methionine + Uroporphyrinogen III <=> 2 S-Adenosyl-L-homocysteine + Precorrin 2 (R03194, EC 2.1.1.107). Catalysed by uroporphyrin-III C-methyltransferase / precorrin-2 dehydrogenase / sirohydrochlorin ferrochelatase: cysG (BAV0848); uroporphyrin-III C-methyltransferase: hemX (BAV2298).
Step 7: Precorrin 2 => Sirohydrochlorin. Precorrin 2 + NAD+ <=> Sirohydrochlorin + NADH + H+ (R03947, EC 1.3.1.76). Catalysed by uroporphyrin-III C-methyltransferase / precorrin-2 dehydrogenase / sirohydrochlorin ferrochelatase: cysG.
Step 8: Sirohydrochlorin => Siroheme. Siroheme + 2 H+ <=> Fe2+ + Sirohydrochlorin (R02864, EC 4.99.1.4). Catalysed by uroporphyrin-III C-methyltransferase / precorrin-2 dehydrogenase / sirohydrochlorin ferrochelatase: cysG.

## Pyrimidine ribonucleotide biosynthesis, UMP => UDP/UTP,CDP/CTP (module M00052, complete in this genome)
Step 1: UMP <=> UDP. ATP + UMP <=> ADP + UDP (R00158, EC 2.7.4.22). Catalysed by uridylate kinase: pyrH (BAV1736).
Step 2: UDP <=> UTP. ATP + UDP <=> ADP + UTP (R00156, EC 2.7.4.6). Catalysed by nucleoside-diphosphate kinase: ndk (BAV2347).
Step 3: UTP => CTP. ATP + UTP + Ammonia <=> ADP + Orthophosphate + CTP (R00571, EC 6.3.4.2). Catalysed by CTP synthase: pyrG (BAV1165). Alternatively: ATP + UTP + L-Glutamine + H2O <=> ADP + Orthophosphate + CTP + L-Glutamate (R00573, EC 6.3.4.2). Catalysed by CTP synthase: pyrG.
Step 4: CTP <=> CDP. ATP + CDP <=> ADP + CTP (R00570, EC 2.7.4.6). Catalysed by nucleoside-diphosphate kinase: ndk.

## Coenzyme A biosynthesis, pantothenate => CoA (module M00120, complete in this genome)
Step 1: Pantothenate => D-4'-Phosphopantothenate. ATP + Pantothenate <=> ADP + D-4'-Phosphopantothenate (R03018, EC 2.7.1.33). Catalysed by type III pantothenate kinase: baf (BAV0128).
Step 2: D-4'-Phosphopantothenate => (R)-4'-Phosphopantothenoyl-L-cysteine. CTP + D-4'-Phosphopantothenate + L-Cysteine <=> CMP + Diphosphate + (R)-4'-Phosphopantothenoyl-L-cysteine (R04231, EC 6.3.2.5). Catalysed by phosphopantothenoylcysteine decarboxylase / phosphopantothenate---cysteine ligase: coaBC (BAV1409).
Step 3: (R)-4'-Phosphopantothenoyl-L-cysteine => Pantetheine 4'-phosphate. (R)-4'-Phosphopantothenoyl-L-cysteine <=> Pantetheine 4'-phosphate + CO2 (R03269, EC 4.1.1.36). Catalysed by phosphopantothenoylcysteine decarboxylase / phosphopantothenate---cysteine ligase: coaBC.
Step 4: Pantetheine 4'-phosphate => Dephospho-CoA. ATP + Pantetheine 4'-phosphate <=> Diphosphate + Dephospho-CoA (R03035, EC 2.7.7.3). Catalysed by pantetheine-phosphate adenylyltransferase: coaD (BAV0563).
Step 5: Dephospho-CoA => CoA. ATP + Dephospho-CoA <=> ADP + CoA (R00130, EC 2.7.1.24). Catalysed by dephospho-CoA kinase: coaE (BAV3045).

## Biotin biosynthesis, pimeloyl-ACP/CoA => biotin (module M00123, complete in this genome)
Step 1: Pimeloyl-[acyl-carrier protein] => 8-Amino-7-oxononanoate. Pimeloyl-[acyl-carrier protein] + L-Alanine <=> 8-Amino-7-oxononanoate + Acyl-carrier protein + CO2 (R10124, EC 2.3.1.47). Catalysed by 8-amino-7-oxononanoate synthase: bioF (BAV2449).
Step 2: New starting compound: Pimeloyl-CoA => 8-Amino-7-oxononanoate. Pimeloyl-CoA + L-Alanine <=> 8-Amino-7-oxononanoate + CoA + CO2 (R03210, EC 2.3.1.47). Catalysed by 8-amino-7-oxononanoate synthase: bioF.
Step 3: 8-Amino-7-oxononanoate => 7,8-Diaminononanoate. S-Adenosyl-L-methionine + 8-Amino-7-oxononanoate <=> S-Adenosyl-4-methylthio-2-oxobutanoate + 7,8-Diaminononanoate (R03231, EC 2.6.1.62). Catalysed by adenosylmethionine---8-amino-7-oxononanoate aminotransferase: bioA (BAV2448).
Step 4: 7,8-Diaminononanoate => Dethiobiotin. ATP + 7,8-Diaminononanoate + CO2 <=> ADP + Orthophosphate + Dethiobiotin (R03182, EC 6.3.3.3). Catalysed by dethiobiotin synthetase: bioCD.
Step 5: Dethiobiotin => Biotin. Dethiobiotin + Sulfur donor + 2 S-Adenosyl-L-methionine + 2 e- + 2 H+ <=> Biotin + 2 L-Methionine + 2 5'-Deoxyadenosine (R01078, EC 2.8.1.6). Catalysed by biotin synthase: bioB (BAV0831).

## Molybdenum cofactor biosynthesis, GTP => molybdenum cofactor (module M00880, complete in this genome)
Step 1: GTP => (8S)-3',8-Cyclo-7,8-dihydroguanosine 5'-triphosphate. GTP + S-Adenosyl-L-methionine + Reduced acceptor <=> (8S)-3',8-Cyclo-7,8-dihydroguanosine 5'-triphosphate + 5'-Deoxyadenosine + L-Methionine + Acceptor (R09394, EC 4.1.99.22). Catalysed by GTP 3',8-cyclase: moaA (BAV0820).
Step 2: (8S)-3',8-Cyclo-7,8-dihydroguanosine 5'-triphosphate => Precursor Z. (8S)-3',8-Cyclo-7,8-dihydroguanosine 5'-triphosphate + H2O <=> Precursor Z + Diphosphate (R11372, EC 4.6.1.17). Catalysed by cyclic pyranopterin monophosphate synthase: moaC (BAV0826).
Step 3: Precursor Z => Molybdopterin. Precursor Z + 2 Thiocarboxy-[sulfur-carrier protein] <=> Molybdopterin + 2 Sulfur-carrier protein (R09395, EC 2.8.1.12). Catalysed by molybdopterin synthase catalytic subunit: moaE (BAV0824).
Step 4: Molybdopterin => Adenylated molybdopterin. ATP + Molybdopterin <=> Diphosphate + Adenylated molybdopterin (R09726, EC 2.7.7.75). Catalysed by molybdopterin adenylyltransferase: moaB (BAV0823); molybdopterin adenylyltransferase: mogA (BAV0878).
Step 5: Adenylated molybdopterin => Molybdoenzyme molybdenum cofactor. Adenylated molybdopterin + Molybdate <=> Molybdoenzyme molybdenum cofactor + AMP + H2O (R09735, EC 2.10.1.1). Catalysed by molybdopterin molybdotransferase: moeA (BAV0822).

## Adenine ribonucleotide biosynthesis, IMP => ADP,ATP (module M00049, complete in this genome)
Step 1: IMP => N6-(1,2-Dicarboxyethyl)-AMP. GTP + IMP + L-Aspartate <=> GDP + Orthophosphate + N6-(1,2-Dicarboxyethyl)-AMP (R01135, EC 6.3.4.4). Catalysed by adenylosuccinate synthase: purA (BAV2333).
Step 2: N6-(1,2-Dicarboxyethyl)-AMP => AMP. N6-(1,2-Dicarboxyethyl)-AMP <=> Fumarate + AMP (R01083, EC 4.3.2.2). Catalysed by adenylosuccinate lyase: purB (BAV2142).
Step 3: AMP => ADP. ATP + AMP <=> 2 ADP (R00127, EC 2.7.4.3). Catalysed by adenylate kinase: adk (BAV2103).
Step 4: ADP => ATP. ATP + NDP <=> ADP + Nucleoside triphosphate (R00331, EC 2.7.4.6). Catalysed by nucleoside-diphosphate kinase: ndk.

## Lipoic acid biosynthesis, plants and bacteria, octanoyl-ACP => dihydrolipoyl-E2/H (module M00881, complete in this genome)
Step 1: Octanoyl-[acp] => [Lipoyl-carrier protein E2]-N6-octanoyl-L-lysine. Octanoyl-[acp] + Lipoyl-carrier protein E2 <=> [Lipoyl-carrier protein E2]-N6-octanoyl-L-lysine + Acyl-carrier protein (R12427, EC 2.3.1.181). Catalysed by lipoyl(octanoyl) transferase: lipB (BAV0138).
Step 2: [Lipoyl-carrier protein E2]-N6-octanoyl-L-lysine => Enzyme N6-(dihydrolipoyl)lysine. [Lipoyl-carrier protein E2]-N6-octanoyl-L-lysine + [Fe-S] cluster scaffold protein carrying a [4Fe-4S]2+ cluster + 2 S-Adenosyl-L-methionine + 2 Reduced [2Fe-2S] ferredoxin + 8 H+ <=> Enzyme N6-(dihydrolipoyl)lysine + [Fe-S] cluster scaffold protein + 2 Hydrogen sulfide + 4 Fe2+ + 2 L-Methionine + 2 5'-Deoxyadenosine + 2 Oxidized [2Fe-2S] ferredoxin (R12423, EC 2.8.1.8). Catalysed by lipoyl synthase: lipA (BAV0139).
Step 3: From the substrate of step 1: Octanoyl-[acp] => [Glycine cleavage system H]-N6-octanoyl-L-lysine. Octanoyl-[acp] + Glycine cleavage system H <=> [Glycine cleavage system H]-N6-octanoyl-L-lysine + Acyl-carrier protein (R12428, EC 2.3.1.181). Catalysed by lipoyl(octanoyl) transferase: lipB.
Step 4: [Glycine cleavage system H]-N6-octanoyl-L-lysine => Dihydrolipoylprotein. [Glycine cleavage system H]-N6-octanoyl-L-lysine + [Fe-S] cluster scaffold protein carrying a [4Fe-4S]2+ cluster + 2 S-Adenosyl-L-methionine + 2 Reduced [2Fe-2S] ferredoxin + 8 H+ <=> Dihydrolipoylprotein + [Fe-S] cluster scaffold protein + 2 Hydrogen sulfide + 4 Fe2+ + 2 L-Methionine + 2 5'-Deoxyadenosine + 2 Oxidized [2Fe-2S] ferredoxin (R12424, EC 2.8.1.8). Catalysed by lipoyl synthase: lipA.

## Glutathione biosynthesis, glutamate => glutathione (module M00118, complete in this genome)
Step 1: L-Glutamate => gamma-L-Glutamyl-L-cysteine. ATP + L-Glutamate + L-Cysteine <=> ADP + Orthophosphate + gamma-L-Glutamyl-L-cysteine (R00894, EC 6.3.2.2). Catalysed by glutamate---cysteine ligase: gshA (BAV3188).
Step 2: gamma-L-Glutamyl-L-cysteine => Glutathione. ATP + gamma-L-Glutamyl-L-cysteine + Glycine <=> ADP + Orthophosphate + Glutathione (R00497, EC 6.3.2.3). Catalysed by glutathione synthase: gshB (BAV1395).

## Riboflavin biosynthesis, plants and bacteria, GTP => riboflavin/FMN/FAD (module M00125, partly present)
Step 1: GTP => 2,5-Diamino-6-(5-phospho-D-ribosylamino)pyrimidin-4(3H)-one. GTP + 4 H2O <=> Formate + 2,5-Diamino-6-(5-phospho-D-ribosylamino)pyrimidin-4(3H)-one + 2 Orthophosphate (R00425, EC 3.5.4.25). Catalysed by 3,4-dihydroxy 2-butanone 4-phosphate synthase / GTP cyclohydrolase II: ribB (BAV0569).
Step 2: 2,5-Diamino-6-(5-phospho-D-ribosylamino)pyrimidin-4(3H)-one => 5-Amino-6-(5'-phosphoribosylamino)uracil. 2,5-Diamino-6-(5-phospho-D-ribosylamino)pyrimidin-4(3H)-one + H2O <=> 5-Amino-6-(5'-phosphoribosylamino)uracil + Ammonia (R03459, EC 3.5.4.26). Catalysed by diaminohydroxyphosphoribosylaminopyrimidine deaminase / 5-amino-6-(5-phosphoribosylamino)uracil reductase: ribD (BAV2957).
Step 3: 5-Amino-6-(5'-phosphoribosylamino)uracil => 5-Amino-6-(5'-phospho-D-ribitylamino)uracil. 5-Amino-6-(5'-phospho-D-ribitylamino)uracil + NADP+ <=> 5-Amino-6-(5'-phosphoribosylamino)uracil + NADPH + H+ (R03458, EC 1.1.1.193). Catalysed by diaminohydroxyphosphoribosylaminopyrimidine deaminase / 5-amino-6-(5-phosphoribosylamino)uracil reductase: ribD.
Step 4: 5-Amino-6-(5'-phospho-D-ribitylamino)uracil => 5-Amino-6-(1-D-ribitylamino)uracil. Reaction R07280. No gene is listed for this step.
Step 5: New starting compound: D-Ribulose 5-phosphate => L-3,4-Dihydroxybutan-2-one 4-phosphate. D-Ribulose 5-phosphate <=> L-3,4-Dihydroxybutan-2-one 4-phosphate + Formate (R07281, EC 4.1.99.12). Catalysed by 3,4-dihydroxy 2-butanone 4-phosphate synthase: ribB (BAV3391); 3,4-dihydroxy 2-butanone 4-phosphate synthase / GTP cyclohydrolase II: ribB.
Step 6: 5-Amino-6-(1-D-ribitylamino)uracil + L-3,4-Dihydroxybutan-2-one 4-phosphate => 6,7-Dimethyl-8-(D-ribityl)lumazine. 5-Amino-6-(1-D-ribitylamino)uracil + L-3,4-Dihydroxybutan-2-one 4-phosphate <=> 6,7-Dimethyl-8-(D-ribityl)lumazine + 2 H2O + Orthophosphate (R04457, EC 2.5.1.78). Catalysed by 6,7-dimethyl-8-ribityllumazine synthase: ribH (BAV0570), ribH (BAV0965).
Step 7: 6,7-Dimethyl-8-(D-ribityl)lumazine => Riboflavin. 2 6,7-Dimethyl-8-(D-ribityl)lumazine <=> Riboflavin + 5-Amino-6-(1-D-ribitylamino)uracil (R00066, EC 2.5.1.9). Catalysed by riboflavin synthase: ribE (BAV2956).
Step 8: Riboflavin => FMN. ATP + Riboflavin <=> ADP + FMN (R00549, EC 2.7.1.26). Catalysed by riboflavin kinase / FMN adenylyltransferase: ribF (BAV1412).
Step 9: FMN => FAD. ATP + FMN <=> Diphosphate + FAD (R00161, EC 2.7.7.2). Catalysed by riboflavin kinase / FMN adenylyltransferase: ribF.

## Tetrahydrofolate biosynthesis, mediated by ribA and trpF, GTP => THF (module M00840, partly present)
Step 1: GTP => 2,5-Diamino-6-(5-phospho-D-ribosylamino)pyrimidin-4(3H)-one. Reaction R00425 (ribB), as in step 1 of module M00125.
